One subsystem of halo_keggmodel_20 (Halo-GEM), a genome-scale metabolic model of an organism that the file does not name: 4 reactions and 9 genes.

1. acetyl-CoA:L-serine O-acetyltransferase, EC 2.3.1.30
   Acetyl-CoA + L-Serine ⇌ CoA + O-Acetyl-L-serine  (system)
   Genes: g2615
   Note: Included by getKEGGModelFromOrganism (using HMMs)

2. Anthranilate:CoA ligase (AMP-forming), EC 6.2.1.32
   ATP + CoA + Anthranilate ⇌ Diphosphate + AMP + Anthraniloyl-CoA  (system)
   Genes: g3257
   Note: Included by getKEGGModelFromOrganism (using HMMs)

3. R12049, EC 2.3.1.-
   2 Malonyl-CoA + Anthraniloyl-CoA ⇌ 3 CoA + 3 CO2 + 2-Methylquinolin-4-ol  (system)
   Genes: g0320
   Note: Included by getKEGGModelFromOrganism (using HMMs)

4. L-dihydroanticapsin:NAD+ oxidoreductase, EC 1.1.1.385
   NAD+ + L-Dihydroanticapsin ⇌ NADH + H+ + L-Anticapsin  (system)
   Genes: g2736 or g3283 or g0091 or g2084 or g2512 or g0530
   Note: Included by getKEGGModelFromOrganism (using HMMs)

Genes: g2615, g3257, g2736, g3283, g0091, g2084, g2512, g0530, g0320

Subsystem: Biosynthesis of secondary metabolites - unclassified